Pathway: Biosynthesis of amino acids - Liquorilactobacillus mali
KEGG pathway lmal01230
Organism: Liquorilactobacillus mali (Prokaryotes > Bacteria > Bacilli > Liquorilactobacillus)
Projected from a reference pathway through KEGG orthologs, so not all of it need apply to this organism.
Only part of this genome's gene assignments is listed here.
Class: Pathway map

This map presents a modular architecture of the biosynthesis pathways of twenty amino acids, which may be viewed as consisting of the core part and its extensions. The core part is the KEGG module for conversion of three-carbon compounds from glyceraldehyde-3P to pyruvate, together with the pathways around serine and glycine. This KEGG module is the most conserved one in the KEGG MODULE database and is found in almost all the completely sequenced genomes. The extensions are the pathways containing the reaction modules RM001, RM033, RM032, and RM002 for biosynthesis of branched-chain amino acids (left) and basic amino acids (bottom), and the pathways for biosynthesis of histidine and aromatic amino acids (top right). It is interesting to note that the so-called essential amino acids that cannot be synthesized in human and other organisms generally appear in these extensions. Furthermore, the bottom extension of basic amino acids appears to be most divergent containing multiple pathways for lysine biosynthesis and multiple gene sets for arginine biosynthesis.

Lysine biosynthesis, acetyl-DAP pathway, aspartate => lysine (module M00525, complete in this genome):
1) L-Aspartate => 4-Phospho-L-aspartate. ATP + L-Aspartate <=> ADP + 4-Phospho-L-aspartate (R00480, EC 2.7.2.4). Catalysed by aspartate kinase: dapG (LM596_07430).
2) 4-Phospho-L-aspartate => L-Aspartate 4-semialdehyde. L-Aspartate 4-semialdehyde + Orthophosphate + NADP+ <=> 4-Phospho-L-aspartate + NADPH + H+ (R02291, EC 1.2.1.11). Catalysed by aspartate-semialdehyde dehydrogenase: LM596_07175.
3) L-Aspartate 4-semialdehyde => (2S,4S)-4-Hydroxy-2,3,4,5-tetrahydrodipicolinate. L-Aspartate 4-semialdehyde + Pyruvate <=> (2S,4S)-4-Hydroxy-2,3,4,5-tetrahydrodipicolinate + H2O (R10147, EC 4.3.3.7). Catalysed by 4-hydroxy-tetrahydrodipicolinate synthase: LM596_04560, dapA (LM596_07170), LM596_12535.
4) (2S,4S)-4-Hydroxy-2,3,4,5-tetrahydrodipicolinate => 2,3,4,5-Tetrahydrodipicolinate. 2,3,4,5-Tetrahydrodipicolinate + NAD+ + H2O <=> (2S,4S)-4-Hydroxy-2,3,4,5-tetrahydrodipicolinate + NADH + H+ (R04198, EC 1.17.1.8). Catalysed by 4-hydroxy-tetrahydrodipicolinate reductase: LM596_06285. Alternatively: 2,3,4,5-Tetrahydrodipicolinate + NADP+ + H2O <=> (2S,4S)-4-Hydroxy-2,3,4,5-tetrahydrodipicolinate + NADPH + H+ (R04199, EC 1.17.1.8). Catalysed by 4-hydroxy-tetrahydrodipicolinate reductase: LM596_06285.
5) 2,3,4,5-Tetrahydrodipicolinate => N-Acetyl-L-2-amino-6-oxopimelate. 2,3,4,5-Tetrahydrodipicolinate + Acetyl-CoA + H2O <=> N-Acetyl-L-2-amino-6-oxopimelate + CoA (R04364, EC 2.3.1.89). Catalysed by tetrahydrodipicolinate N-acetyltransferase: dapD (LM596_08765).
6) N-Acetyl-L-2-amino-6-oxopimelate => N6-Acetyl-LL-2,6-diaminoheptanedioate. N6-Acetyl-LL-2,6-diaminoheptanedioate + 2-Oxoglutarate <=> N-Acetyl-L-2-amino-6-oxopimelate + L-Glutamate (R04467, EC 2.6.1.-). Catalysed by aminotransferase: LM596_02540, LM596_04510, LM596_08370, LM596_08380, LM596_09385.
7) N6-Acetyl-LL-2,6-diaminoheptanedioate => LL-2,6-Diaminoheptanedioate. N6-Acetyl-LL-2,6-diaminoheptanedioate + H2O <=> Acetate + LL-2,6-Diaminoheptanedioate (R02733, EC 3.5.1.47). Catalysed by N-acetyldiaminopimelate deacetylase: LM596_08760.
8) LL-2,6-Diaminoheptanedioate <=> meso-2,6-Diaminoheptanedioate (R02735, EC 5.1.1.7). Catalysed by diaminopimelate epimerase: LM596_07340.
9) meso-2,6-Diaminoheptanedioate => L-Lysine. meso-2,6-Diaminoheptanedioate <=> L-Lysine + CO2 (R00451, EC 4.1.1.20). Catalysed by diaminopimelate decarboxylase: lysA (LM596_04995).

Methionine biosynthesis, aspartate => homoserine => methionine (module M00017, complete in this genome):
1) L-Aspartate => 4-Phospho-L-aspartate. Reaction R00480 (dapG), as in step 1 of module M00525.
2) 4-Phospho-L-aspartate => L-Aspartate 4-semialdehyde. Reaction R02291 (LM596_07175), as in step 2 of module M00525.
3) L-Aspartate 4-semialdehyde => L-Homoserine. L-Homoserine + NAD+ <=> L-Aspartate 4-semialdehyde + NADH + H+ (R01773, EC 1.1.1.3). Catalysed by homoserine dehydrogenase: LM596_00525. Alternatively: L-Homoserine + NADP+ <=> L-Aspartate 4-semialdehyde + NADPH + H+ (R01775, EC 1.1.1.3). Catalysed by homoserine dehydrogenase: LM596_00525.
4) L-Homoserine => O-Succinyl-L-homoserine. Succinyl-CoA + L-Homoserine <=> CoA + O-Succinyl-L-homoserine (R01777, EC 2.3.1.46). Catalysed by homoserine O-succinyltransferase/O-acetyltransferase: LM596_04160.
5) O-Succinyl-L-homoserine => L-Cystathionine. O-Succinyl-L-homoserine + L-Cysteine <=> L-Cystathionine + Succinate (R03260, EC 2.5.1.48). Catalysed by cystathionine gamma-synthase: LM596_04155.
6) From the product of step 3: L-Homoserine => O-Phospho-L-homoserine. ATP + L-Homoserine <=> ADP + O-Phospho-L-homoserine (R01771, EC 2.7.1.39). Catalysed by homoserine kinase: LM596_00530.
7) O-Phospho-L-homoserine => L-Cystathionine. Reaction R13363.
8) L-Cystathionine => L-Homocysteine. L-Cystathionine + H2O <=> L-Homocysteine + Ammonia + Pyruvate (R01286, EC 4.4.1.13). Catalysed by cysteine-S-conjugate beta-lyase: LM596_04150, LM596_06430, LM596_08415; cysteine-S-conjugate beta-lyase: LM596_10275.
9) L-Homocysteine => L-Methionine. 5-Methyltetrahydropteroyltri-L-glutamate + L-Homocysteine <=> Tetrahydropteroyltri-L-glutamate + L-Methionine (R04405, EC 2.1.1.14). Catalysed by 5-methyltetrahydropteroyltriglutamate--homocysteine methyltransferase: metE (LM596_10190).

Histidine biosynthesis, PRPP => histidine (module M00026, complete in this genome):
1) 5-Phospho-alpha-D-ribose 1-diphosphate => 1-(5-Phospho-D-ribosyl)-ATP. 1-(5-Phospho-D-ribosyl)-ATP + Diphosphate <=> ATP + 5-Phospho-alpha-D-ribose 1-diphosphate (R01071, EC 2.4.2.17). Catalysed by ATP phosphoribosyltransferase: LM596_08825, LM596_08830.
2) 1-(5-Phospho-D-ribosyl)-ATP => Phosphoribosyl-AMP. 1-(5-Phospho-D-ribosyl)-ATP + H2O <=> Phosphoribosyl-AMP + Diphosphate (R04035, EC 3.6.1.31). Catalysed by phosphoribosyl-ATP pyrophosphohydrolase: hisE (LM596_08790).
3) Phosphoribosyl-AMP => 5-(5-Phospho-D-ribosylaminoformimino)-1-(5-phosphoribosyl)-imidazole-4-carboxamide. Phosphoribosyl-AMP + H2O <=> 5-(5-Phospho-D-ribosylaminoformimino)-1-(5-phosphoribosyl)-imidazole-4-carboxamide (R04037, EC 3.5.4.19). Catalysed by phosphoribosyl-AMP cyclohydrolase: hisI (LM596_08795).
4) 5-(5-Phospho-D-ribosylaminoformimino)-1-(5-phosphoribosyl)-imidazole-4-carboxamide <=> N-(5'-Phospho-D-1'-ribulosylformimino)-5-amino-1-(5''-phospho-D-ribosyl)-4-imidazolecarboxamide (R04640, EC 5.3.1.16). Catalysed by phosphoribosylformimino-5-aminoimidazole carboxamide ribotide isomerase: hisA (LM596_08805).
5) N-(5'-Phospho-D-1'-ribulosylformimino)-5-amino-1-(5''-phospho-D-ribosyl)-4-imidazolecarboxamide => D-erythro-1-(Imidazol-4-yl)glycerol 3-phosphate. N-(5'-Phospho-D-1'-ribulosylformimino)-5-amino-1-(5''-phospho-D-ribosyl)-4-imidazolecarboxamide + L-Glutamine <=> D-erythro-1-(Imidazol-4-yl)glycerol 3-phosphate + 1-(5'-Phosphoribosyl)-5-amino-4-imidazolecarboxamide + L-Glutamate (R04558, EC 4.3.2.10). Catalysed by imidazole glycerol-phosphate synthase subunit HisF: hisF (LM596_08800); imidazole glycerol-phosphate synthase subunit HisH: hisH (LM596_08810).
6) D-erythro-1-(Imidazol-4-yl)glycerol 3-phosphate => 3-(Imidazol-4-yl)-2-oxopropyl phosphate. D-erythro-1-(Imidazol-4-yl)glycerol 3-phosphate <=> 3-(Imidazol-4-yl)-2-oxopropyl phosphate + H2O (R03457, EC 4.2.1.19). Catalysed by imidazoleglycerol-phosphate dehydratase: hisB (LM596_08815).
7) 3-(Imidazol-4-yl)-2-oxopropyl phosphate => L-Histidinol phosphate. L-Histidinol phosphate + 2-Oxoglutarate <=> 3-(Imidazol-4-yl)-2-oxopropyl phosphate + L-Glutamate (R03243, EC 2.6.1.9). Catalysed by histidinol-phosphate aminotransferase: hisC (LM596_08785), hisC (LM596_09260).
8) L-Histidinol phosphate => L-Histidinol. L-Histidinol phosphate + H2O <=> L-Histidinol + Orthophosphate (R03013, EC 3.1.3.15). Catalysed by histidinol-phosphatase (PHP family): hisJ (LM596_02175), hisJ (LM596_08835).
9) L-Histidinol => L-Histidinal. L-Histidinol + NAD+ <=> L-Histidinal + NADH + H+ (R03012, EC 1.1.1.23). Catalysed by histidinol dehydrogenase: hisD (LM596_08820).
10) L-Histidinal => L-Histidine. L-Histidinal + H2O + NAD+ <=> L-Histidine + NADH + H+ (R01163, EC 1.1.1.23). Catalysed by histidinol dehydrogenase: hisD.

Ornithine biosynthesis, glutamate => ornithine (module M00028, complete in this genome):
1) L-Glutamate => N-Acetyl-L-glutamate. Acetyl-CoA + L-Glutamate <=> CoA + N-Acetyl-L-glutamate (R00259, EC 2.3.1.1). Catalysed by glutamate N-acetyltransferase / amino-acid N-acetyltransferase: argJ (LM596_10605); N-acetylglutamate synthase: LM596_08360.
2) N-Acetyl-L-glutamate => N-Acetyl-L-glutamate 5-phosphate. ATP + N-Acetyl-L-glutamate <=> ADP + N-Acetyl-L-glutamate 5-phosphate (R02649, EC 2.7.2.8). Catalysed by acetylglutamate kinase: argB (LM596_10610).
3) N-Acetyl-L-glutamate 5-phosphate => N-Acetyl-L-glutamate 5-semialdehyde. N-Acetyl-L-glutamate 5-semialdehyde + Orthophosphate + NADP+ <=> N-Acetyl-L-glutamate 5-phosphate + NADPH + H+ (R03443, EC 1.2.1.38). Catalysed by N-acetyl-gamma-glutamyl-phosphate reductase: LM596_10600.
4) N-Acetyl-L-glutamate 5-semialdehyde => N-Acetylornithine. N-Acetylornithine + 2-Oxoglutarate <=> N-Acetyl-L-glutamate 5-semialdehyde + L-Glutamate (R02283, EC 2.6.1.11). Catalysed by acetylornithine/N-succinyldiaminopimelate aminotransferase: LM596_10615.
5) N-Acetylornithine => L-Ornithine. N-Acetylornithine + H2O <=> Acetate + L-Ornithine (R00669, EC 3.5.1.16). Catalysed by acetylornithine deacetylase: LM596_04550. Alternatively: N-Acetylornithine + L-Glutamate <=> L-Ornithine + N-Acetyl-L-glutamate (R02282, EC 2.3.1.35). Catalysed by glutamate N-acetyltransferase / amino-acid N-acetyltransferase: argJ.

Glycolysis, core module involving three-carbon compounds (module M00002, complete in this genome):
1) Glycerone phosphate <=> D-Glyceraldehyde 3-phosphate. D-Glyceraldehyde 3-phosphate <=> Glycerone phosphate (R01015, EC 5.3.1.1). Catalysed by triosephosphate isomerase (TIM): LM596_03425.
2) D-Glyceraldehyde 3-phosphate <=> 3-Phospho-D-glyceroyl phosphate. D-Glyceraldehyde 3-phosphate + Orthophosphate + NAD+ <=> 3-Phospho-D-glyceroyl phosphate + NADH + H+ (R01061, EC 1.2.1.12). Catalysed by glyceraldehyde 3-phosphate dehydrogenase (phosphorylating): gap (LM596_03415), gap (LM596_11915).
3) 3-Phospho-D-glyceroyl phosphate <=> 3-Phospho-D-glycerate. ATP + 3-Phospho-D-glycerate <=> ADP + 3-Phospho-D-glyceroyl phosphate (R01512, EC 2.7.2.3). Catalysed by phosphoglycerate kinase: LM596_03420.
4) 3-Phospho-D-glycerate <=> 2-Phospho-D-glycerate. 2-Phospho-D-glycerate <=> 3-Phospho-D-glycerate (R01518, EC 5.4.2.11). Catalysed by 2,3-bisphosphoglycerate-dependent phosphoglycerate mutase: LM596_02895, LM596_10270, LM596_11065.
5) 2-Phospho-D-glycerate <=> Phosphoenolpyruvate. 2-Phospho-D-glycerate <=> Phosphoenolpyruvate + H2O (R00658, EC 4.2.1.11). Catalysed by enolase 1/2/3: LM596_03430.
6) Phosphoenolpyruvate => Pyruvate. ATP + Pyruvate <=> ADP + Phosphoenolpyruvate (R00200, EC 2.7.1.40). Catalysed by pyruvate kinase: pyk (LM596_06380).

Pentose phosphate pathway, non-oxidative phase, fructose-6P => ribose-5P (module M00007, complete in this genome):
1) D-Fructose 6-phosphate + D-Glyceraldehyde 3-phosphate <=> D-Erythrose 4-phosphate + D-Xylulose 5-phosphate (R01067, EC 2.2.1.1). Catalysed by transketolase: tkt (LM596_11610).
2) D-Erythrose 4-phosphate + D-Fructose 6-phosphate <=> Sedoheptulose 7-phosphate + D-Glyceraldehyde 3-phosphate. Sedoheptulose 7-phosphate + D-Glyceraldehyde 3-phosphate <=> D-Erythrose 4-phosphate + D-Fructose 6-phosphate (R08575, EC 2.2.1.2). Catalysed by transaldolase: LM596_11605.
3) Sedoheptulose 7-phosphate + D-Glyceraldehyde 3-phosphate <=> D-Ribose 5-phosphate + D-Xylulose 5-phosphate (R01641, EC 2.2.1.1). Catalysed by transketolase: tkt.
4) D-Xylulose 5-phosphate <=> D-Ribulose 5-phosphate. D-Ribulose 5-phosphate <=> D-Xylulose 5-phosphate (R01529, EC 5.1.3.1). Catalysed by ribulose-phosphate 3-epimerase: LM596_07805, rpe (LM596_11600).
5) D-Ribulose 5-phosphate <=> D-Ribose 5-phosphate. D-Ribose 5-phosphate <=> D-Ribulose 5-phosphate (R01056, EC 5.3.1.6). Catalysed by ribose 5-phosphate isomerase A: rpiA (LM596_02905), LM596_09550; ribose 5-phosphate isomerase B: LM596_05615, rpiB (LM596_11595).

Citrate cycle, first carbon oxidation, oxaloacetate => 2-oxoglutarate (module M00010, complete in this genome):
1) Oxaloacetate + Acetyl-CoA => Citrate. Citrate + CoA <=> Acetyl-CoA + H2O + Oxaloacetate (R00351, EC 2.3.3.1). Catalysed by citrate synthase: LM596_09730.
2) Citrate => Isocitrate. Citrate <=> cis-Aconitate + H2O (R01325, EC 4.2.1.3). Catalysed by aconitate hydratase: acnA (LM596_09735). Then: Isocitrate <=> cis-Aconitate + H2O (R01900, EC 4.2.1.3). Catalysed by aconitate hydratase: acnA. Alternatively: Citrate <=> Isocitrate (R01324, EC 4.2.1.3). Catalysed by aconitate hydratase: acnA.
3) Isocitrate => 2-Oxoglutarate. Isocitrate + NADP+ <=> Oxalosuccinate + NADPH + H+ (R01899, EC 1.1.1.42). Catalysed by isocitrate dehydrogenase: LM596_09725. Then: Oxalosuccinate <=> 2-Oxoglutarate + CO2 (R00268, EC 1.1.1.42). Catalysed by isocitrate dehydrogenase: LM596_09725. Alternatively: Isocitrate + NADP+ <=> 2-Oxoglutarate + CO2 + NADPH + H+ (R00267, EC 1.1.1.42). Catalysed by isocitrate dehydrogenase: LM596_09725.

Proline biosynthesis, glutamate => proline (module M00015, complete in this genome):
1) L-Glutamate => L-Glutamyl 5-phosphate. ATP + L-Glutamate <=> ADP + L-Glutamyl 5-phosphate (R00239, EC 2.7.2.11). Catalysed by glutamate 5-kinase: proB (LM596_01120).
2) L-Glutamyl 5-phosphate => L-Glutamate 5-semialdehyde. L-Glutamate 5-semialdehyde + Orthophosphate + NADP+ <=> L-Glutamyl 5-phosphate + NADPH + H+ (R03313, EC 1.2.1.41). Catalysed by glutamate-5-semialdehyde dehydrogenase: LM596_01125.
3) L-Glutamate 5-semialdehyde => (S)-1-Pyrroline-5-carboxylate. L-Glutamate 5-semialdehyde <=> (S)-1-Pyrroline-5-carboxylate + H2O (R03314). Non-enzymatic.
4) (S)-1-Pyrroline-5-carboxylate => L-Proline. L-Proline + NADP+ <=> (S)-1-Pyrroline-5-carboxylate + NADPH + H+ (R01251, EC 1.5.1.2). Catalysed by pyrroline-5-carboxylate reductase: proC (LM596_02820).

Arginine biosynthesis, ornithine => arginine (module M00844, complete in this genome):
1) Carbamoyl phosphate + L-Ornithine => L-Citrulline. Carbamoyl phosphate + L-Ornithine <=> Orthophosphate + L-Citrulline (R01398, EC 2.1.3.3). Catalysed by ornithine carbamoyltransferase: argF (LM596_10620).
2) L-Citrulline + L-Aspartate => N-(L-Arginino)succinate. ATP + L-Citrulline + L-Aspartate <=> AMP + Diphosphate + N-(L-Arginino)succinate (R01954, EC 6.3.4.5). Catalysed by argininosuccinate synthase: LM596_02535.
3) N-(L-Arginino)succinate => L-Arginine + Fumarate. N-(L-Arginino)succinate <=> Fumarate + L-Arginine (R01086, EC 4.3.2.1). Catalysed by argininosuccinate lyase: argH (LM596_02530).

Cysteine biosynthesis, serine => cysteine (module M00021, complete in this genome):
1) L-Serine => O-Acetyl-L-serine. L-Serine + Acetyl-CoA <=> O-Acetyl-L-serine + CoA (R00586, EC 2.3.1.30). Catalysed by serine O-acetyltransferase: LM596_01110.
2) O-Acetyl-L-serine + Hydrogen sulfide => L-Cysteine. O-Acetyl-L-serine + Hydrogen sulfide <=> L-Cysteine + Acetate (R00897, EC 2.5.1.47). Catalysed by cysteine synthase: LM596_06435.

Valine/isoleucine biosynthesis, pyruvate => valine / 2-oxobutanoate => isoleucine (module M00019, partly present):
1) Pyruvate => (S)-2-Acetolactate. (S)-2-Acetolactate + CO2 <=> 2 Pyruvate (R00226, EC 2.2.1.6). Catalysed by acetolactate synthase I/II/III large subunit: alsS (LM596_01625), ilvB (LM596_10550).
2) (S)-2-Acetolactate <=> 3-Hydroxy-3-methyl-2-oxobutanoic acid (R05071, EC 1.1.1.86). Catalysed by ketol-acid reductoisomerase: ilvC (LM596_10545).
3) 3-Hydroxy-3-methyl-2-oxobutanoic acid => (R)-2,3-Dihydroxy-3-methylbutanoate. (R)-2,3-Dihydroxy-3-methylbutanoate + NADP+ <=> 3-Hydroxy-3-methyl-2-oxobutanoic acid + NADPH + H+ (R04440, EC 1.1.1.86). Catalysed by ketol-acid reductoisomerase: ilvC.
* Alternative to steps 2-3: (S)-2-Acetolactate => (R)-2,3-Dihydroxy-3-methylbutanoate. (R)-2,3-Dihydroxy-3-methylbutanoate + NADP+ <=> (S)-2-Acetolactate + NADPH + H+ (R04439, EC 1.1.1.86). Catalysed by ketol-acid reductoisomerase: ilvC.
4) (R)-2,3-Dihydroxy-3-methylbutanoate => 3-Methyl-2-oxobutanoic acid. (R)-2,3-Dihydroxy-3-methylbutanoate <=> 3-Methyl-2-oxobutanoic acid + H2O (R04441, EC 4.2.1.9). Catalysed by dihydroxy-acid dehydratase: ilvD (LM596_10525).
5) 3-Methyl-2-oxobutanoic acid <=> L-Valine. L-Valine + 2-Oxoglutarate <=> 3-Methyl-2-oxobutanoic acid + L-Glutamate (R01214, EC 2.6.1.42). Catalysed by branched-chain amino acid aminotransferase: LM596_00320.
6) New starting compound: 2-Oxobutanoate => (S)-2-Aceto-2-hydroxybutanoate. Pyruvate + 2-Oxobutanoate <=> (S)-2-Aceto-2-hydroxybutanoate + CO2 (R08648, EC 2.2.1.6). Catalysed by acetolactate synthase I/II/III large subunit: alsS, ilvB.
7) (S)-2-Aceto-2-hydroxybutanoate <=> (R)-3-Hydroxy-3-methyl-2-oxopentanoate (R05069, EC 1.1.1.86). Catalysed by ketol-acid reductoisomerase: ilvC.
8) (R)-3-Hydroxy-3-methyl-2-oxopentanoate => (R)-2,3-Dihydroxy-3-methylpentanoate. (R)-2,3-Dihydroxy-3-methylpentanoate + NADP+ <=> (R)-3-Hydroxy-3-methyl-2-oxopentanoate + NADPH + H+ (R05068, EC 1.1.1.86). Catalysed by ketol-acid reductoisomerase: ilvC.
9) (R)-2,3-Dihydroxy-3-methylpentanoate => (S)-3-Methyl-2-oxopentanoic acid. (R)-2,3-Dihydroxy-3-methylpentanoate <=> (S)-3-Methyl-2-oxopentanoic acid + H2O (R05070, EC 4.2.1.9). Catalysed by dihydroxy-acid dehydratase: ilvD.
10) (S)-3-Methyl-2-oxopentanoic acid <=> L-Isoleucine. L-Isoleucine + 2-Oxoglutarate <=> (S)-3-Methyl-2-oxopentanoic acid + L-Glutamate (R02199, EC 2.6.1.42). Catalysed by branched-chain amino acid aminotransferase: LM596_00320.

Lysine biosynthesis, succinyl-DAP pathway, aspartate => lysine (module M00016, partly present):
1) L-Aspartate => 4-Phospho-L-aspartate. Reaction R00480 (dapG), as in step 1 of module M00525.
2) 4-Phospho-L-aspartate => L-Aspartate 4-semialdehyde. Reaction R02291 (LM596_07175), as in step 2 of module M00525.
3) L-Aspartate 4-semialdehyde => (2S,4S)-4-Hydroxy-2,3,4,5-tetrahydrodipicolinate. Reaction R10147 (LM596_04560, dapA, LM596_12535), as in step 3 of module M00525.
4) (2S,4S)-4-Hydroxy-2,3,4,5-tetrahydrodipicolinate => 2,3,4,5-Tetrahydrodipicolinate. Reaction R04198 (LM596_06285), as in step 4 of module M00525. Alternatively: Reaction R04199 (LM596_06285), as in step 4 of module M00525.
5) 2,3,4,5-Tetrahydrodipicolinate => N-Succinyl-2-L-amino-6-oxoheptanedioate. Reaction R04365.
6) N-Succinyl-2-L-amino-6-oxoheptanedioate => N-Succinyl-LL-2,6-diaminoheptanedioate. N-Succinyl-LL-2,6-diaminoheptanedioate + 2-Oxoglutarate <=> N-Succinyl-2-L-amino-6-oxoheptanedioate + L-Glutamate (R04475, EC 2.6.1.17). Catalysed by acetylornithine/N-succinyldiaminopimelate aminotransferase: LM596_10615.
7) N-Succinyl-LL-2,6-diaminoheptanedioate => LL-2,6-Diaminoheptanedioate. N-Succinyl-LL-2,6-diaminoheptanedioate + H2O <=> Succinate + LL-2,6-Diaminoheptanedioate (R02734, EC 3.5.1.18). Catalysed by succinyl-diaminopimelate desuccinylase: LM596_02385, LM596_10870.
8) LL-2,6-Diaminoheptanedioate => meso-2,6-Diaminoheptanedioate. Reaction R02735 (LM596_07340), as in step 8 of module M00525.
9) meso-2,6-Diaminoheptanedioate => L-Lysine. Reaction R00451 (lysA), as in step 9 of module M00525.

Tryptophan biosynthesis, chorismate => tryptophan (module M00023, partly present):
1) Chorismate => Anthranilate. Chorismate + Ammonia <=> Anthranilate + Pyruvate + H2O (R00985, EC 4.1.3.27). Catalysed by anthranilate synthase component I: LM596_09710. Alternatively: Chorismate + L-Glutamine <=> Anthranilate + Pyruvate + L-Glutamate (R00986, EC 4.1.3.27). Catalysed by anthranilate synthase component I: LM596_09710.
2) Anthranilate => N-(5-Phospho-D-ribosyl)anthranilate. N-(5-Phospho-D-ribosyl)anthranilate + Diphosphate <=> Anthranilate + 5-Phospho-alpha-D-ribose 1-diphosphate (R01073, EC 2.4.2.18). Catalysed by anthranilate phosphoribosyltransferase: trpD (LM596_09700).
3) N-(5-Phospho-D-ribosyl)anthranilate <=> 1-(2-Carboxyphenylamino)-1-deoxy-D-ribulose 5-phosphate (R03509, EC 5.3.1.24). Catalysed by phosphoribosylanthranilate isomerase: LM596_09690.
4) 1-(2-Carboxyphenylamino)-1-deoxy-D-ribulose 5-phosphate => Indoleglycerol phosphate. 1-(2-Carboxyphenylamino)-1-deoxy-D-ribulose 5-phosphate <=> Indoleglycerol phosphate + CO2 + H2O (R03508, EC 4.1.1.48). Catalysed by indole-3-glycerol phosphate synthase: trpC (LM596_09695).
5) Indoleglycerol phosphate => L-Tryptophan. L-Serine + Indoleglycerol phosphate <=> L-Tryptophan + D-Glyceraldehyde 3-phosphate + H2O (R02722, EC 4.2.1.20). Catalysed by tryptophan synthase alpha chain: LM596_09680; tryptophan synthase beta chain: trpB (LM596_09630), trpB (LM596_09685).

Shikimate pathway, phosphoenolpyruvate + erythrose-4P => chorismate (module M00022, partly present):
1) Phosphoenolpyruvate + D-Erythrose 4-phosphate => 2-Dehydro-3-deoxy-D-arabino-heptonate 7-phosphate. Reaction R01826.
2) 2-Dehydro-3-deoxy-D-arabino-heptonate 7-phosphate => 3-Dehydroquinate. Reaction R03083.
3) 3-Dehydroquinate => 3-Dehydroshikimate. 3-Dehydroquinate <=> 3-Dehydroshikimate + H2O (R03084, EC 4.2.1.10). Catalysed by 3-dehydroquinate dehydratase I: LM596_00685.
4) 3-Dehydroshikimate => Shikimate. Reaction R02413.
5) Shikimate => Shikimate 3-phosphate. ATP + Shikimate <=> ADP + Shikimate 3-phosphate (R02412, EC 2.7.1.71). Catalysed by shikimate kinase: LM596_00600.
6) Shikimate 3-phosphate => 5-O-(1-Carboxyvinyl)-3-phosphoshikimate. Phosphoenolpyruvate + Shikimate 3-phosphate <=> Orthophosphate + 5-O-(1-Carboxyvinyl)-3-phosphoshikimate (R03460, EC 2.5.1.19). Catalysed by 3-phosphoshikimate 1-carboxyvinyltransferase: aroA (LM596_00590).
7) 5-O-(1-Carboxyvinyl)-3-phosphoshikimate => Chorismate. 5-O-(1-Carboxyvinyl)-3-phosphoshikimate <=> Chorismate + Orthophosphate (R01714, EC 4.2.3.5). Catalysed by chorismate synthase: aroC (LM596_00580).

Isoleucine biosynthesis, pyruvate => 2-oxobutanoate (module M00535, partly present):
1) Pyruvate => (R)-2-Methylmalate. Reaction R07399.
2) (R)-2-Methylmalate => 2-Methylmaleate. (R)-2-Methylmalate <=> 2-Methylmaleate + H2O (R03896, EC 4.2.1.35). Catalysed by 3-isopropylmalate/(R)-2-methylmalate dehydratase large subunit: leuC (LM596_09620); 3-isopropylmalate/(R)-2-methylmalate dehydratase small subunit: leuD (LM596_09615).
3) 2-Methylmaleate => D-erythro-3-Methylmalate. 2-Methylmaleate + H2O <=> D-erythro-3-Methylmalate (R03898, EC 4.2.1.35). Catalysed by 3-isopropylmalate/(R)-2-methylmalate dehydratase large subunit: leuC; 3-isopropylmalate/(R)-2-methylmalate dehydratase small subunit: leuD.
4) D-erythro-3-Methylmalate => 2-Oxobutanoate. 2-Oxobutanoate + CO2 + NADH + H+ <=> D-erythro-3-Methylmalate + NAD+ (R00994, EC 1.1.1.85). Catalysed by 3-isopropylmalate dehydrogenase: leuB (LM596_09625).

Cysteine biosynthesis, methionine => cysteine (module M00609, partly present):
1) L-Methionine => S-Adenosyl-L-methionine. Orthophosphate + Diphosphate + S-Adenosyl-L-methionine <=> ATP + L-Methionine + H2O (R00177, EC 2.5.1.6). Catalysed by S-adenosylmethionine synthetase: LM596_08230.
2) S-Adenosyl-L-methionine => S-Adenosyl-L-homocysteine. Reaction R10404.
3) S-Adenosyl-L-homocysteine => S-Ribosyl-L-homocysteine. S-Adenosyl-L-homocysteine + H2O <=> S-Ribosyl-L-homocysteine + Adenine (R00194, EC 3.2.2.9). Catalysed by adenosylhomocysteine nucleosidase: LM596_07325.
4) S-Ribosyl-L-homocysteine => L-Homocysteine. S-Ribosyl-L-homocysteine <=> (S)-4,5-Dihydroxypentane-2,3-dione + L-Homocysteine (R01291, EC 4.4.1.21). Catalysed by S-ribosylhomocysteine lyase: LM596_03285.
5) L-Homocysteine => L-Cystathionine. Reaction R10305.
6) L-Cystathionine => L-Cysteine. Reaction R01001.

Serine biosynthesis, glycerate-3P => serine (module M00020, partly present):
1) 3-Phospho-D-glycerate <=> 3-Phosphonooxypyruvate. 3-Phospho-D-glycerate + NAD+ <=> 3-Phosphonooxypyruvate + NADH + H+ (R01513, EC 1.1.1.95). Catalysed by D-3-phosphoglycerate dehydrogenase / 2-oxoglutarate reductase: LM596_09390, LM596_11345.
2) 3-Phosphonooxypyruvate <=> O-Phospho-L-serine. O-Phospho-L-serine + 2-Oxoglutarate <=> 3-Phosphonooxypyruvate + L-Glutamate (R04173, EC 2.6.1.52). Catalysed by phosphoserine aminotransferase: serC (LM596_11350).
3) O-Phospho-L-serine => L-Serine. Reaction R00582.

Formaldehyde assimilation, ribulose monophosphate pathway (module M00345, partly present):
1) D-Ribulose 5-phosphate + Formaldehyde <=> D-arabino-Hex-3-ulose 6-phosphate. Reaction R05338.
2) D-arabino-Hex-3-ulose 6-phosphate <=> D-Fructose 6-phosphate. Reaction R05339.
3) D-Fructose 6-phosphate <=> D-Fructose 1,6-bisphosphate. ATP + D-Fructose 6-phosphate <=> ADP + D-Fructose 1,6-bisphosphate (R00756, EC 2.7.1.11). Catalysed by 6-phosphofructokinase 1: pfkA (LM596_06385).
4) D-Fructose 1,6-bisphosphate <=> D-Glyceraldehyde 3-phosphate. D-Fructose 1,6-bisphosphate <=> Glycerone phosphate + D-Glyceraldehyde 3-phosphate (R01068, EC 4.1.2.13). Catalysed by fructose-bisphosphate aldolase, class II: LM596_00845, LM596_08915, LM596_11945.

Further reactions:
* N-Acetyl-L-citrulline => L-Citrulline. N-Acetyl-L-citrulline + H2O <=> Acetate + L-Citrulline (R09107, EC 3.5.1.16). Catalysed by acetylornithine deacetylase: LM596_04550.
* L-Threonine => 2-Oxobutanoate. L-Threonine <=> 2-Oxobutanoate + Ammonia (R00996, EC 4.3.1.19). Catalysed by threonine dehydratase: LM596_05585, ilvA (LM596_10540).
* O-Phospho-L-homoserine => L-Threonine. O-Phospho-L-homoserine + H2O <=> L-Threonine + Orthophosphate (R01466, EC 4.2.3.1). Catalysed by threonine synthase: LM596_00520.
* Phenylpyruvate => L-Phenylalanine. L-Phenylalanine + 2-Oxoglutarate <=> Phenylpyruvate + L-Glutamate (R00694, EC 2.6.1.1, 2.6.1.9). Catalysed by aspartate aminotransferase: LM596_04555; histidinol-phosphate aminotransferase: hisC.
* Prephenate => 3-(4-Hydroxyphenyl)pyruvate. Prephenate + NAD+ <=> 3-(4-Hydroxyphenyl)pyruvate + CO2 + NADH + H+ (R01728, EC 1.3.1.12). Catalysed by prephenate dehydrogenase: LM596_00595.
* 3-(4-Hydroxyphenyl)pyruvate => L-Tyrosine. L-Tyrosine + 2-Oxoglutarate <=> 3-(4-Hydroxyphenyl)pyruvate + L-Glutamate (R00734, EC 2.6.1.1, 2.6.1.9). Catalysed by aspartate aminotransferase: LM596_04555; histidinol-phosphate aminotransferase: hisC.
* D-Ribose 5-phosphate => 5-Phospho-alpha-D-ribose 1-diphosphate. ATP + D-Ribose 5-phosphate <=> AMP + 5-Phospho-alpha-D-ribose 1-diphosphate (R01049, EC 2.7.6.1). Catalysed by ribose-phosphate pyrophosphokinase: LM596_01130, LM596_02565.
* Pyruvate => Oxaloacetate. ATP + Pyruvate + HCO3- <=> ADP + Orthophosphate + Oxaloacetate (R00344, EC 6.4.1.1). Catalysed by pyruvate carboxylase: LM596_07240.
* 3-Methyl-2-oxobutanoic acid => alpha-Isopropylmalate. alpha-Isopropylmalate + CoA <=> Acetyl-CoA + 3-Methyl-2-oxobutanoic acid + H2O (R01213, EC 2.3.3.13). Catalysed by 2-isopropylmalate synthase: LM596_03455.
* alpha-Isopropylmalate => (2R,3S)-3-Isopropylmalate. (2R,3S)-3-Isopropylmalate <=> alpha-Isopropylmalate (R10170, EC 4.2.1.33). Catalysed by 3-isopropylmalate/(R)-2-methylmalate dehydratase large subunit: leuC; 3-isopropylmalate/(R)-2-methylmalate dehydratase small subunit: leuD.
* (2R,3S)-3-Isopropylmalate => 4-Methyl-2-oxopentanoate. (2R,3S)-3-Isopropylmalate + NAD+ <=> 4-Methyl-2-oxopentanoate + CO2 + NADH + H+ (R10052, EC 1.1.1.85). Catalysed by 3-isopropylmalate dehydrogenase: leuB.
* L-Aspartate <=> Oxaloacetate. L-Aspartate + 2-Oxoglutarate <=> Oxaloacetate + L-Glutamate (R00355, EC 2.6.1.1). Catalysed by aspartate aminotransferase: LM596_04555.
* L-Glutamate => L-Glutamine. ATP + L-Glutamate + Ammonia <=> ADP + Orthophosphate + L-Glutamine (R00253, EC 6.3.1.2). Catalysed by glutamine synthetase: LM596_02280, glnA (LM596_07860), LM596_09325.
* L-Glutamine => L-Glutamate. 2 L-Glutamate + NADP+ <=> L-Glutamine + 2-Oxoglutarate + NADPH + H+ (R00114, EC 1.4.1.13). Catalysed by glutamate synthase (NADPH) large chain: gltB (LM596_11650); glutamate synthase (NADPH) small chain: LM596_11645.
* Glycine <=> L-Serine. 5,10-Methylenetetrahydrofolate + Glycine + H2O <=> Tetrahydrofolate + L-Serine (R00945, EC 2.1.2.1). Catalysed by glycine hydroxymethyltransferase: LM596_09520.
* L-Serine => Pyruvate. L-Serine <=> Pyruvate + Ammonia (R00220, EC 4.3.1.19). Catalysed by threonine dehydratase: LM596_05585, ilvA.
* (S)-1-Pyrroline-5-carboxylate => L-Proline. L-Proline + NAD+ <=> (S)-1-Pyrroline-5-carboxylate + NADH + H+ (R01248, EC 1.5.1.2). Catalysed by pyrroline-5-carboxylate reductase: proC.
* O-Phospho-L-serine => L-Cysteine. O-Phospho-L-serine + Hydrogen sulfide <=> L-Cysteine + Orthophosphate (R07274, EC 2.5.1.47). Catalysed by cysteine synthase: LM596_06435.
* L-Histidinol => L-Histidine. L-Histidinol + 2 NAD+ + H2O <=> L-Histidine + 2 NADH + 2 H+ (R01158, EC 1.1.1.23). Catalysed by histidinol dehydrogenase: hisD.
* L-Leucine <=> 4-Methyl-2-oxopentanoate. L-Leucine + 2-Oxoglutarate <=> 4-Methyl-2-oxopentanoate + L-Glutamate (R01090, EC 2.6.1.42). Catalysed by branched-chain amino acid aminotransferase: LM596_00320.

Modules complete in this genome:
* Cysteine biosynthesis, serine => cysteine (M00021)
* Histidine biosynthesis, PRPP => histidine (M00026)
* Ornithine biosynthesis, glutamate => ornithine (M00028)
* Citrate cycle, first carbon oxidation, oxaloacetate => 2-oxoglutarate (M00010)
* Glycolysis, core module involving three-carbon compounds (M00002)
* PRPP biosynthesis, ribose-5P => PRPP (M00005)
* Lysine biosynthesis, acetyl-DAP pathway, aspartate => lysine (M00525)
* Pentose phosphate pathway, non-oxidative phase, fructose-6P => ribose-5P (M00007)
* Proline biosynthesis, glutamate => proline (M00015)
* Methionine biosynthesis, aspartate => homoserine => methionine (M00017)
* Threonine biosynthesis, aspartate => homoserine => threonine (M00018)
* Leucine biosynthesis, 2-oxoisovalerate => 2-oxoisocaproate (M00432)
* Arginine biosynthesis, ornithine => arginine (M00844)
